Organism: Bos taurus
Category: Metabolic
Propagated by homology from PW027357

## Description
A triglyceride (TG, triacylglycerol, TAG, or triacylglyceride) is an ester derived from glycerol and three fatty acids. Triglycerides are the main constituents of body fat in humans and other animals, as well as vegetable fat. They are also present in the blood to enable the bidirectional transference of adipose fat and blood glucose from the liver, and are a major component of human skin oils (Wikipedia). De novo biosynthesis of triglycerides is also known as the phosphatidic acid pathway, and it is mainly associated with the liver and adipose tissue. All membrane-localized enzymes are coloured dark green in the image. First, dihydroxyacetone phosphate (or glycerone phosphate) from glycolysis is used by the cytosolic enzyme glycerol-3-phosphate dehydrogenase [NAD(+)] to synthesize sn-glycerol 3-phosphate. Second, the mitochondrial outer membrane enzyme glycerol-3-phosphate acyltransferase esterifies an acyl-group to the sn-1 position of sn-glycerol 3-phosphate to form 1-acyl-sn-glycerol 3-phosphate (lysophosphatidic acid or LPA). The next three steps are localized to the endoplasmic reticulum membrane. The enzyme 1-acyl-sn-glycerol-3-phosphate acyltransferase converts LPA into phosphatidic acid (1,2-diacyl-sn-glycerol 3-phosphate) by esterifying an acyl-group to the sn-2 position of the glycerol backbone. Next, magnesium-dependent phosphatidate phosphatase catalyzes the conversion of phosphatidic acid into diacylglycerol. Last, the enzyme diacylglycerol O-acyltransferase synthesizes triacylglycerol from diacylglycerol and a fatty acyl-CoA.

## Reactions and transport
1. NADH + Dihydroxyacetone phosphate + Hydrogen Ion => NAD + Glycerol 3-phosphate; enzyme: Glycerol-3-phosphate dehydrogenase [NAD(+)], cytoplasmic (GPD1)
2. Docosanoyl-CoA + Glycerol 3-phosphate => Coenzyme A + LPA(22:0/0:0); enzyme: Dihydroxyacetone phosphate acyltransferase (GNPAT)
3. Transport: LPA(22:0/0:0) [Mitochondrial Outer Membrane] => LPA(22:0/0:0) [Endoplasmic Reticulum Membrane]
4. Heptadecanoyl-CoA + LPA(22:0/0:0) => Coenzyme A + PA(22:0/17:0); enzyme: 1-acyl-sn-glycerol-3-phosphate acyltransferase alpha (AGPAT1)
5. Water + PA(22:0/17:0) => Phosphate + DG(22:0/17:0/0:0); enzyme: Lipin 1 (LPIN1)
6. Lauroyl-CoA + DG(22:0/17:0/0:0) => Coenzyme A + TG(22:0/17:0/12:0); enzyme: Diacylglycerol O-acyltransferase 1 (DGAT1)

## Linked pathways
Glycolysis via Dihydroxyacetone phosphate

## Proteins
Glycerol-3-phosphate dehydrogenase [NAD(+)], cytoplasmic (GPD1, Q5EA88); Dihydroxyacetone phosphate acyltransferase (GNPAT, A4IF87); Lipin 1 (LPIN1, E1BPE8); Diacylglycerol O-acyltransferase 1 (DGAT1, Q8MK44); 1-acyl-sn-glycerol-3-phosphate acyltransferase alpha (AGPAT1, Q95JH2)

## Metabolites
Coenzyme A; DG(22:0/17:0/0:0); Dihydroxyacetone phosphate; Docosanoyl-CoA; Glycerol 3-phosphate; Heptadecanoyl-CoA; Hydrogen Ion; LPA(22:0/0:0); Lauroyl-CoA; NAD; NADH; PA(22:0/17:0); Phosphate; TG(22:0/17:0/12:0); Water

## References
PMID 8944226

Pathway: De Novo Triacylglycerol Biosynthesis TG(22:0/17:0/12:0) (SMP0108402, PW109444)